SRR9205921.asm1 (Gibbons-Lab/2021_microbiome_course_data): Riboflavin metabolism
Organism: an organism or community that the file does not name
3 reactions and 4 genes.
The model file names no subsystems; reactions are grouped by the subsystem or pathway that their identifiers have in BiGG, VMH, KEGG or MetaCyc, so a group may be only a fragment of its pathway.

1. Acid phosphatase (FMN) (ACP1_FMN), EC 3.1.3.102, 3.1.3.2
   FMN C17H19N4O9P + H2O -> Phosphate + Riboflavin C17H20N4O6  (cytosol)
   Genes: k141_75_136 or k141_94_36

2. GTP cyclohydrolase II (GTPCII)
   GTP + 3 H2O -> 2 5 Diamino 6 hydroxy 4 5 phosphoribosylamino pyrimidine + Formate + 2 H+ + Diphosphate  (cytosol)
   Genes: k141_47_79

3. Diaminohydroxyphosphoribosylaminopyrimidine deaminase (DHPPDA)
   2 5 Diamino 6 hydroxy 4 5 phosphoribosylamino pyrimidine + H2O + H+ -> 5-Amino-6-(5'-phosphoribosylamino)uracil + Ammonium  (cytosol)
   Genes: k141_120_55